Fatty acid metabolism - Geovibrio thiophilus
KEGG pathway gtl01212
Organism: Geovibrio thiophilus (Prokaryotes > Bacteria > Deferribacterota > Geovibrio)
The steps and any description are KEGG's general ones. This genome's genes are matched to them by orthology.
Class: Pathway map

Fatty acid biosynthesis, elongation (module M00083, complete in this genome):
1. Acetyl-[acyl-carrier protein] + Malonyl-[acyl-carrier protein] => Acetoacetyl-[acp]. Acetyl-[acyl-carrier protein] + Malonyl-[acyl-carrier protein] <=> Acetoacetyl-[acp] + CO2 + Acyl-carrier protein (R04355, EC 2.3.1.179). Catalysed by 3-oxoacyl-[acyl-carrier-protein] synthase II: fabF (EP073_00375), fabF (EP073_07670).
2. Acetoacetyl-[acp] => (3R)-3-Hydroxybutanoyl-[acyl-carrier protein]. (3R)-3-Hydroxybutanoyl-[acyl-carrier protein] + NADP+ <=> Acetoacetyl-[acp] + NADPH + H+ (R04533, EC 1.1.1.100). Catalysed by 3-oxoacyl-[acyl-carrier protein] reductase: fabG (EP073_00365).
3. (3R)-3-Hydroxybutanoyl-[acyl-carrier protein] => But-2-enoyl-[acyl-carrier protein]. (3R)-3-Hydroxybutanoyl-[acyl-carrier protein] <=> But-2-enoyl-[acyl-carrier protein] + H2O (R04428, EC 4.2.1.59). Catalysed by 3-hydroxyacyl-[acyl-carrier-protein] dehydratase: fabZ (EP073_11650).
4. But-2-enoyl-[acyl-carrier protein] => Butyryl-[acp]. Butyryl-[acp] + NAD+ <=> But-2-enoyl-[acyl-carrier protein] + NADH + H+ (R04429, EC 1.3.1.9). Catalysed by enoyl-[acyl-carrier protein] reductase I: EP073_02705. Alternatively: Butyryl-[acp] + NADP+ <=> But-2-enoyl-[acyl-carrier protein] + NADPH + H+ (R04430, EC 1.3.1.10). Catalysed by enoyl-[acyl-carrier protein] reductase I: EP073_02705.
5. Butyryl-[acp] + Malonyl-[acyl-carrier protein] => 3-Oxohexanoyl-[acp]. Butyryl-[acp] + Malonyl-[acyl-carrier protein] <=> 3-Oxohexanoyl-[acp] + CO2 + Acyl-carrier protein (R04952, EC 2.3.1.179). Catalysed by 3-oxoacyl-[acyl-carrier-protein] synthase II: fabF.
6. 3-Oxohexanoyl-[acp] => (3R)-3-Hydroxyhexanoyl-[acyl-carrier protein]. (3R)-3-Hydroxyhexanoyl-[acyl-carrier protein] + NADP+ <=> 3-Oxohexanoyl-[acp] + NADPH + H+ (R04953, EC 1.1.1.100). Catalysed by 3-oxoacyl-[acyl-carrier protein] reductase: fabG.
7. (3R)-3-Hydroxyhexanoyl-[acyl-carrier protein] => trans-Hex-2-enoyl-[acp]. (3R)-3-Hydroxyhexanoyl-[acyl-carrier protein] <=> trans-Hex-2-enoyl-[acp] + H2O (R04954, EC 4.2.1.59). Catalysed by 3-hydroxyacyl-[acyl-carrier-protein] dehydratase: fabZ.
8. trans-Hex-2-enoyl-[acp] => Hexanoyl-[acp]. Hexanoyl-[acp] + NAD+ <=> trans-Hex-2-enoyl-[acp] + NADH + H+ (R04955, EC 1.3.1.9). Catalysed by enoyl-[acyl-carrier protein] reductase I: EP073_02705. Alternatively: Hexanoyl-[acp] + NADP+ <=> trans-Hex-2-enoyl-[acp] + NADPH + H+ (R04956, EC 1.3.1.10). Catalysed by enoyl-[acyl-carrier protein] reductase I: EP073_02705.
9. Hexanoyl-[acp] + Malonyl-[acyl-carrier protein] => 3-Oxooctanoyl-[acp]. Hexanoyl-[acp] + Malonyl-[acyl-carrier protein] <=> 3-Oxooctanoyl-[acp] + CO2 + Acyl-carrier protein (R04957, EC 2.3.1.179). Catalysed by 3-oxoacyl-[acyl-carrier-protein] synthase II: fabF.
10. 3-Oxooctanoyl-[acp] => (3R)-3-Hydroxyoctanoyl-[acyl-carrier protein]. (3R)-3-Hydroxyoctanoyl-[acyl-carrier protein] + NADP+ <=> 3-Oxooctanoyl-[acp] + NADPH + H+ (R04536, EC 1.1.1.100). Catalysed by 3-oxoacyl-[acyl-carrier protein] reductase: fabG.
11. (3R)-3-Hydroxyoctanoyl-[acyl-carrier protein] => trans-Oct-2-enoyl-[acp]. (3R)-3-Hydroxyoctanoyl-[acyl-carrier protein] <=> trans-Oct-2-enoyl-[acp] + H2O (R04537, EC 4.2.1.59). Catalysed by 3-hydroxyacyl-[acyl-carrier-protein] dehydratase: fabZ.
12. trans-Oct-2-enoyl-[acp] => Octanoyl-[acp]. Octanoyl-[acp] + NAD+ <=> trans-Oct-2-enoyl-[acp] + NADH + H+ (R04958, EC 1.3.1.9). Catalysed by enoyl-[acyl-carrier protein] reductase I: EP073_02705. Alternatively: Octanoyl-[acp] + NADP+ <=> trans-Oct-2-enoyl-[acp] + NADPH + H+ (R04959, EC 1.3.1.10). Catalysed by enoyl-[acyl-carrier protein] reductase I: EP073_02705.
13. Octanoyl-[acp] + Malonyl-[acyl-carrier protein] => 3-Oxodecanoyl-[acp]. Octanoyl-[acp] + Malonyl-[acyl-carrier protein] <=> 3-Oxodecanoyl-[acp] + CO2 + Acyl-carrier protein (R04960, EC 2.3.1.179). Catalysed by 3-oxoacyl-[acyl-carrier-protein] synthase II: fabF.
14. 3-Oxodecanoyl-[acp] => (3R)-3-Hydroxydecanoyl-[acyl-carrier protein]. (3R)-3-Hydroxydecanoyl-[acyl-carrier protein] + NADP+ <=> 3-Oxodecanoyl-[acp] + NADPH (R04534, EC 1.1.1.100). Catalysed by 3-oxoacyl-[acyl-carrier protein] reductase: fabG.
15. (3R)-3-Hydroxydecanoyl-[acyl-carrier protein] => trans-Dec-2-enoyl-[acp]. (3R)-3-Hydroxydecanoyl-[acyl-carrier protein] <=> trans-Dec-2-enoyl-[acp] + H2O (R04535, EC 4.2.1.59). Catalysed by 3-hydroxyacyl-[acyl-carrier-protein] dehydratase: fabZ.
16. trans-Dec-2-enoyl-[acp] => Decanoyl-[acp]. Decanoyl-[acp] + NAD+ <=> trans-Dec-2-enoyl-[acp] + NADH + H+ (R04961, EC 1.3.1.9). Catalysed by enoyl-[acyl-carrier protein] reductase I: EP073_02705. Alternatively: Decanoyl-[acp] + NADP+ <=> trans-Dec-2-enoyl-[acp] + NADPH + H+ (R04962, EC 1.3.1.10). Catalysed by enoyl-[acyl-carrier protein] reductase I: EP073_02705.
17. Decanoyl-[acp] + Malonyl-[acyl-carrier protein] => 3-Oxododecanoyl-[acp]. Decanoyl-[acp] + Malonyl-[acyl-carrier protein] <=> 3-Oxododecanoyl-[acp] + CO2 + Acyl-carrier protein (R04963, EC 2.3.1.179). Catalysed by 3-oxoacyl-[acyl-carrier-protein] synthase II: fabF.
18. 3-Oxododecanoyl-[acp] => (3R)-3-Hydroxydodecanoyl-[acyl-carrier protein]. (3R)-3-Hydroxydodecanoyl-[acyl-carrier protein] + NADP+ <=> 3-Oxododecanoyl-[acp] + NADPH + H+ (R04964, EC 1.1.1.100). Catalysed by 3-oxoacyl-[acyl-carrier protein] reductase: fabG.
19. (3R)-3-Hydroxydodecanoyl-[acyl-carrier protein] => trans-Dodec-2-enoyl-[acp]. (3R)-3-Hydroxydodecanoyl-[acyl-carrier protein] <=> trans-Dodec-2-enoyl-[acp] + H2O (R04965, EC 4.2.1.59). Catalysed by 3-hydroxyacyl-[acyl-carrier-protein] dehydratase: fabZ.
20. trans-Dodec-2-enoyl-[acp] => Dodecanoyl-[acyl-carrier protein]. Dodecanoyl-[acyl-carrier protein] + NAD+ <=> trans-Dodec-2-enoyl-[acp] + NADH + H+ (R04724, EC 1.3.1.9). Catalysed by enoyl-[acyl-carrier protein] reductase I: EP073_02705. Alternatively: Dodecanoyl-[acyl-carrier protein] + NADP+ <=> trans-Dodec-2-enoyl-[acp] + NADPH + H+ (R04725, EC 1.3.1.10). Catalysed by enoyl-[acyl-carrier protein] reductase I: EP073_02705.
21. Dodecanoyl-[acyl-carrier protein] + Malonyl-[acyl-carrier protein] => 3-Oxotetradecanoyl-[acp]. Dodecanoyl-[acyl-carrier protein] + Malonyl-[acyl-carrier protein] <=> 3-Oxotetradecanoyl-[acp] + CO2 + Acyl-carrier protein (R04726, EC 2.3.1.179). Catalysed by 3-oxoacyl-[acyl-carrier-protein] synthase II: fabF.
22. 3-Oxotetradecanoyl-[acp] => (3R)-3-Hydroxytetradecanoyl-[acyl-carrier protein]. (3R)-3-Hydroxytetradecanoyl-[acyl-carrier protein] + NADP+ <=> 3-Oxotetradecanoyl-[acp] + NADPH + H+ (R04566, EC 1.1.1.100). Catalysed by 3-oxoacyl-[acyl-carrier protein] reductase: fabG.
23. (3R)-3-Hydroxytetradecanoyl-[acyl-carrier protein] => trans-Tetradec-2-enoyl-[acp]. (3R)-3-Hydroxytetradecanoyl-[acyl-carrier protein] <=> trans-Tetradec-2-enoyl-[acp] + H2O (R04568, EC 4.2.1.59). Catalysed by 3-hydroxyacyl-[acyl-carrier-protein] dehydratase: fabZ.
24. trans-Tetradec-2-enoyl-[acp] => Tetradecanoyl-[acp]. Tetradecanoyl-[acp] + NAD+ <=> trans-Tetradec-2-enoyl-[acp] + NADH + H+ (R04966, EC 1.3.1.9). Catalysed by enoyl-[acyl-carrier protein] reductase I: EP073_02705. Alternatively: Tetradecanoyl-[acp] + NADP+ <=> trans-Tetradec-2-enoyl-[acp] + NADPH + H+ (R04967, EC 1.3.1.10). Catalysed by enoyl-[acyl-carrier protein] reductase I: EP073_02705.
25. Tetradecanoyl-[acp] + Malonyl-[acyl-carrier protein] => 3-Oxohexadecanoyl-[acp]. Tetradecanoyl-[acp] + Malonyl-[acyl-carrier protein] <=> 3-Oxohexadecanoyl-[acp] + CO2 + Acyl-carrier protein (R04968, EC 2.3.1.179). Catalysed by 3-oxoacyl-[acyl-carrier-protein] synthase II: fabF.
26. 3-Oxohexadecanoyl-[acp] => (3R)-3-Hydroxypalmitoyl-[acyl-carrier protein]. (3R)-3-Hydroxypalmitoyl-[acyl-carrier protein] + NADP+ <=> 3-Oxohexadecanoyl-[acp] + NADPH + H+ (R04543, EC 1.1.1.100). Catalysed by 3-oxoacyl-[acyl-carrier protein] reductase: fabG.
27. (3R)-3-Hydroxypalmitoyl-[acyl-carrier protein] => trans-Hexadec-2-enoyl-[acp]. (3R)-3-Hydroxypalmitoyl-[acyl-carrier protein] <=> trans-Hexadec-2-enoyl-[acp] + H2O (R04544, EC 4.2.1.59). Catalysed by 3-hydroxyacyl-[acyl-carrier-protein] dehydratase: fabZ.
28. trans-Hexadec-2-enoyl-[acp] => Hexadecanoyl-[acp]. Hexadecanoyl-[acp] + NAD+ <=> trans-Hexadec-2-enoyl-[acp] + NADH + H+ (R04969, EC 1.3.1.9). Catalysed by enoyl-[acyl-carrier protein] reductase I: EP073_02705. Alternatively: Hexadecanoyl-[acp] + NADP+ <=> trans-Hexadec-2-enoyl-[acp] + NADPH + H+ (R04970, EC 1.3.1.10). Catalysed by enoyl-[acyl-carrier protein] reductase I: EP073_02705.

Fatty acid biosynthesis, initiation (module M00082, complete in this genome):
1. Acetyl-CoA => Malonyl-CoA. ATP + Acetyl-CoA + HCO3- <=> ADP + Orthophosphate + Malonyl-CoA (R00742, EC 6.4.1.2). Catalysed by acetyl-CoA carboxylase, biotin carboxylase subunit: accC (EP073_09475), accC (EP073_12910); acetyl-CoA carboxylase carboxyl transferase subunit alpha: EP073_05540; acetyl-CoA carboxylase carboxyl transferase subunit beta: EP073_09010; acetyl-CoA carboxylase biotin carboxyl carrier protein: accB (EP073_12915).
2. Malonyl-CoA => Malonyl-[acyl-carrier protein]. Malonyl-CoA + Acyl-carrier protein <=> CoA + Malonyl-[acyl-carrier protein] (R01626, EC 2.3.1.39). Catalysed by [acyl-carrier-protein] S-malonyltransferase: fabD (EP073_00360).
3. From the substrate of step 1: Acetyl-CoA => Acetyl-[acyl-carrier protein]. Reaction R01624. No gene is listed for this step.
4. Acetyl-[acyl-carrier protein] + Malonyl-[acyl-carrier protein] => Acetoacetyl-[acp]. Reaction R04355 (fabF), as in step 1 of module M00083.
  Alternative to steps 3-4: Acetyl-CoA + Malonyl-[acyl-carrier protein] => Acetoacetyl-[acp]. Acetyl-CoA + Malonyl-[acyl-carrier protein] <=> Acetoacetyl-[acp] + CoA + CO2 (R10707, EC 2.3.1.180). Catalysed by 3-oxoacyl-[acyl-carrier-protein] synthase III: EP073_00355.

Further reactions:
  Hexadecanoic acid => Palmitoyl-CoA. ATP + Hexadecanoic acid + CoA <=> AMP + Palmitoyl-CoA + Diphosphate (R01280, EC 6.2.1.3). Catalysed by long-chain-fatty-acid---CoA ligase: EP073_06925, EP073_07310, EP073_08085.
  Hexadecanoyl-[acp] => 3-Oxostearoyl-[acp]. Hexadecanoyl-[acp] + Malonyl-[acyl-carrier protein] <=> 3-Oxostearoyl-[acp] + Acyl-carrier protein + CO2 (R07762, EC 2.3.1.179). Catalysed by 3-oxoacyl-[acyl-carrier-protein] synthase II: fabF.
  3-Oxostearoyl-[acp] => (3R)-3-Hydroxyoctadecanoyl-[acyl-carrier protein]. 3-Oxostearoyl-[acp] + NADPH + H+ <=> (3R)-3-Hydroxyoctadecanoyl-[acyl-carrier protein] + NADP+ (R07763, EC 1.1.1.100). Catalysed by 3-oxoacyl-[acyl-carrier protein] reductase: fabG.
  (3R)-3-Hydroxyoctadecanoyl-[acyl-carrier protein] => (2E)-Octadecenoyl-[acp]. (3R)-3-Hydroxyoctadecanoyl-[acyl-carrier protein] <=> (2E)-Octadecenoyl-[acp] + H2O (R07764, EC 2.3.1.-, 4.2.1.-). Catalysed by 3-hydroxyacyl-[acyl-carrier-protein] dehydratase: fabZ.
  (2E)-Octadecenoyl-[acp] => Octadecanoyl-[acyl-carrier protein]. (2E)-Octadecenoyl-[acp] + NADH + H+ <=> Octadecanoyl-[acyl-carrier protein] + NAD+ (R07765, EC 1.3.1.9). Catalysed by enoyl-[acyl-carrier protein] reductase I: EP073_02705.

Modules complete in this genome:
  beta-Oxidation, acyl-CoA synthesis (M00086)
  Fatty acid biosynthesis, initiation (M00082)
  Fatty acid biosynthesis, elongation (M00083)
